# Biosynthesis of cofactors - Vibrio anguillarum 775 (part 1 of 2)
KEGG pathway van01240
Organism: Vibrio anguillarum 775 (Prokaryotes > Bacteria > other Gammaproteobacteria > Vibrio)
Projected from a reference pathway through KEGG orthologs, so not all of it need apply to this organism.
Class: Pathway map

## Heme biosynthesis, plants and bacteria, glutamate => heme (module M00121, complete in this genome)
1. L-Glutamate => L-Glutamyl-tRNA(Glu). tRNA(Glu) + L-Glutamate + ATP <=> L-Glutamyl-tRNA(Glu) + Diphosphate + AMP (R05578, EC 6.1.1.17). Catalysed by glutamyl-tRNA synthetase: VAA_03535.
2. L-Glutamyl-tRNA(Glu) => (S)-4-Amino-5-oxopentanoate. L-Glutamyl-tRNA(Glu) + NADPH + H+ <=> (S)-4-Amino-5-oxopentanoate + tRNA(Glu) + NADP+ (R04109, EC 1.2.1.70). Catalysed by glutamyl-tRNA reductase: VAA_03503.
3. (S)-4-Amino-5-oxopentanoate => 5-Aminolevulinate. 5-Aminolevulinate <=> (S)-4-Amino-5-oxopentanoate (R02272, EC 5.4.3.8). Catalysed by glutamate-1-semialdehyde 2,1-aminomutase: VAA_00785.
4. 5-Aminolevulinate => Porphobilinogen. 2 5-Aminolevulinate <=> Porphobilinogen + 2 H2O (R00036, EC 4.2.1.24). Catalysed by porphobilinogen synthase: VAA_00577.
5. Porphobilinogen => Hydroxymethylbilane. 4 Porphobilinogen + H2O <=> Hydroxymethylbilane + 4 Ammonia (R00084, EC 2.5.1.61). Catalysed by hydroxymethylbilane synthase: VAA_01951.
6. Hydroxymethylbilane => Uroporphyrinogen III. Hydroxymethylbilane <=> Uroporphyrinogen III + H2O (R03165, EC 4.2.1.75). Catalysed by uroporphyrinogen-III synthase: VAA_01950.
7. Uroporphyrinogen III => Coproporphyrinogen III. Uroporphyrinogen III <=> Coproporphyrinogen III + 4 CO2 (R03197, EC 4.1.1.37). Catalysed by uroporphyrinogen decarboxylase: VAA_00347.
8. Coproporphyrinogen III => Protoporphyrinogen IX. Coproporphyrinogen III + Oxygen <=> Protoporphyrinogen IX + 2 CO2 + 2 H2O (R03220, EC 1.3.3.3). Catalysed by coproporphyrinogen III oxidase: VAA_01759. Alternatively: Coproporphyrinogen III + 2 S-Adenosyl-L-methionine <=> Protoporphyrinogen IX + 2 CO2 + 2 L-Methionine + 2 5'-Deoxyadenosine (R06895, EC 1.3.98.3). Catalysed by oxygen-independent coproporphyrinogen III oxidase: VAA_00584.
9. Protoporphyrinogen IX => Protoporphyrin. Protoporphyrinogen IX + 3 Quinone <=> Protoporphyrin + 3 Hydroquinone (R09489, EC 1.3.5.3). Catalysed by menaquinone-dependent protoporphyrinogen oxidase: VAA_00815.
10. Protoporphyrin => Heme. Protoporphyrin + Fe2+ <=> Heme + 2 H+ (R00310, EC 4.98.1.1). Catalysed by protoporphyrin/coproporphyrin ferrochelatase: VAA_02108.

## Cobalamin biosynthesis, cobyrinate a,c-diamide => cobalamin (module M00122, complete in this genome)
1. Cob(II)yrinate a,c diamide => Adenosyl cobyrinate a,c diamide. 2 ATP + 2 Cob(II)yrinate a,c diamide + [Reduced NADPH---hemoprotein reductase] <=> 2 Triphosphate + 2 Adenosyl cobyrinate a,c diamide + [Oxidized NADPH---hemoprotein reductase] (R12184, EC 2.5.1.17). Catalysed by cob(I)alamin adenosyltransferase: VAA_02367.
2. Adenosyl cobyrinate a,c diamide => Adenosyl cobyrinate hexaamide. Adenosyl cobyrinate a,c diamide + 4 L-Glutamine + 4 ATP + 4 H2O <=> Adenosyl cobyrinate hexaamide + 4 L-Glutamate + 4 Orthophosphate + 4 ADP (R05225, EC 6.3.5.10). Catalysed by adenosylcobyric acid synthase: VAA_01574.
3. Adenosyl cobyrinate hexaamide => Adenosyl cobinamide. ATP + Adenosyl cobyrinate hexaamide + (R)-1-Aminopropan-2-ol <=> ADP + Orthophosphate + Adenosyl cobinamide (R07302, EC 6.3.1.10). Catalysed by adenosylcobinamide-phosphate synthase: VAA_03698.
4. Adenosyl cobinamide => Adenosyl cobinamide phosphate. Adenosyl cobinamide + ATP <=> Adenosyl cobinamide phosphate + ADP (R05221, EC 2.7.1.156). Catalysed by adenosylcobinamide kinase / adenosylcobinamide-phosphate guanylyltransferase: VAA_03082. Alternatively: Adenosyl cobinamide + GTP <=> Adenosyl cobinamide phosphate + GDP (R06558, EC 2.7.1.156). Catalysed by adenosylcobinamide kinase / adenosylcobinamide-phosphate guanylyltransferase: VAA_03082.
Alternative to steps 3-4: Adenosyl cobyrinate hexaamide => Adenosyl cobinamide phosphate. Adenosyl cobyrinate hexaamide + D-1-Aminopropan-2-ol O-phosphate + ATP <=> Adenosyl cobinamide phosphate + ADP + Orthophosphate (R06529, EC 6.3.1.10). Catalysed by adenosylcobinamide-phosphate synthase: VAA_03698.
5. Adenosyl cobinamide phosphate => Adenosine-GDP-cobinamide. Adenosyl cobinamide phosphate + GTP <=> Adenosine-GDP-cobinamide + Diphosphate (R05222, EC 2.7.7.62). Catalysed by adenosylcobinamide kinase / adenosylcobinamide-phosphate guanylyltransferase: VAA_03082.
6. New starting compound: Dimethylbenzimidazole => N1-(5-Phospho-alpha-D-ribosyl)-5,6-dimethylbenzimidazole. Nicotinate D-ribonucleotide + Dimethylbenzimidazole <=> Nicotinate + N1-(5-Phospho-alpha-D-ribosyl)-5,6-dimethylbenzimidazole + H+ (R04148, EC 2.4.2.21). Catalysed by nicotinate-nucleotide--dimethylbenzimidazole phosphoribosyltransferase: VAA_03084.
7. N1-(5-Phospho-alpha-D-ribosyl)-5,6-dimethylbenzimidazole => alpha-Ribazole. N1-(5-Phospho-alpha-D-ribosyl)-5,6-dimethylbenzimidazole + H2O <=> alpha-Ribazole + Orthophosphate (R04594, EC 3.1.3.73). Catalysed by alpha-ribazole phosphatase: VAA_03081.
8. Adenosine-GDP-cobinamide + alpha-Ribazole => Cobamide coenzyme. Cobamide coenzyme + GMP <=> Adenosine-GDP-cobinamide + alpha-Ribazole (R05223, EC 2.7.8.26). Catalysed by adenosylcobinamide-GDP ribazoletransferase: VAA_03083.

## Riboflavin biosynthesis, plants and bacteria, GTP => riboflavin/FMN/FAD (module M00125, complete in this genome)
1. GTP => 2,5-Diamino-6-(5-phospho-D-ribosylamino)pyrimidin-4(3H)-one. GTP + 4 H2O <=> Formate + 2,5-Diamino-6-(5-phospho-D-ribosylamino)pyrimidin-4(3H)-one + 2 Orthophosphate (R00425, EC 3.5.4.25). Catalysed by GTP cyclohydrolase II: VAA_01394; 3,4-dihydroxy 2-butanone 4-phosphate synthase / GTP cyclohydrolase II: VAA_03857.
2. 2,5-Diamino-6-(5-phospho-D-ribosylamino)pyrimidin-4(3H)-one => 5-Amino-6-(5'-phosphoribosylamino)uracil. 2,5-Diamino-6-(5-phospho-D-ribosylamino)pyrimidin-4(3H)-one + H2O <=> 5-Amino-6-(5'-phosphoribosylamino)uracil + Ammonia (R03459, EC 3.5.4.26). Catalysed by diaminohydroxyphosphoribosylaminopyrimidine deaminase / 5-amino-6-(5-phosphoribosylamino)uracil reductase: VAA_03589.
3. 5-Amino-6-(5'-phosphoribosylamino)uracil => 5-Amino-6-(5'-phospho-D-ribitylamino)uracil. 5-Amino-6-(5'-phospho-D-ribitylamino)uracil + NADP+ <=> 5-Amino-6-(5'-phosphoribosylamino)uracil + NADPH + H+ (R03458, EC 1.1.1.193). Catalysed by diaminohydroxyphosphoribosylaminopyrimidine deaminase / 5-amino-6-(5-phosphoribosylamino)uracil reductase: VAA_03589.
4. 5-Amino-6-(5'-phospho-D-ribitylamino)uracil => 5-Amino-6-(1-D-ribitylamino)uracil. 5-Amino-6-(5'-phospho-D-ribitylamino)uracil + H2O <=> 5-Amino-6-(1-D-ribitylamino)uracil + Orthophosphate (R07280, EC 3.1.3.104). Catalysed by FMN hydrolase / 5-amino-6-(5-phospho-D-ribitylamino)uracil phosphatase: VAA_01959.
5. New starting compound: D-Ribulose 5-phosphate => L-3,4-Dihydroxybutan-2-one 4-phosphate. D-Ribulose 5-phosphate <=> L-3,4-Dihydroxybutan-2-one 4-phosphate + Formate (R07281, EC 4.1.99.12). Catalysed by 3,4-dihydroxy 2-butanone 4-phosphate synthase: VAA_01933; 3,4-dihydroxy 2-butanone 4-phosphate synthase / GTP cyclohydrolase II: VAA_03857.
6. 5-Amino-6-(1-D-ribitylamino)uracil + L-3,4-Dihydroxybutan-2-one 4-phosphate => 6,7-Dimethyl-8-(D-ribityl)lumazine. 5-Amino-6-(1-D-ribitylamino)uracil + L-3,4-Dihydroxybutan-2-one 4-phosphate <=> 6,7-Dimethyl-8-(D-ribityl)lumazine + 2 H2O + Orthophosphate (R04457, EC 2.5.1.78). Catalysed by 6,7-dimethyl-8-ribityllumazine synthase: VAA_03586.
7. 6,7-Dimethyl-8-(D-ribityl)lumazine => Riboflavin. 2 6,7-Dimethyl-8-(D-ribityl)lumazine <=> Riboflavin + 5-Amino-6-(1-D-ribitylamino)uracil (R00066, EC 2.5.1.9). Catalysed by riboflavin synthase: VAA_03588.
8. Riboflavin => FMN. ATP + Riboflavin <=> ADP + FMN (R00549, EC 2.7.1.26). Catalysed by riboflavin kinase / FMN adenylyltransferase: VAA_00410.
9. FMN => FAD. ATP + FMN <=> Diphosphate + FAD (R00161, EC 2.7.7.2). Catalysed by riboflavin kinase / FMN adenylyltransferase: VAA_00410.

## Menaquinone biosynthesis, chorismate (+ polyprenyl-PP) => menaquinol (module M00116, complete in this genome)
1. Chorismate <=> Isochorismate (R01717, EC 5.4.4.2). Catalysed by menaquinone-specific isochorismate synthase: VAA_03318.
2. Isochorismate => 2-Succinyl-5-enolpyruvyl-6-hydroxy-3-cyclohexene-1-carboxylate. Isochorismate + 2-Oxoglutarate <=> 2-Succinyl-5-enolpyruvyl-6-hydroxy-3-cyclohexene-1-carboxylate + CO2 (R08165, EC 2.2.1.9). Catalysed by 2-succinyl-5-enolpyruvyl-6-hydroxy-3-cyclohexene-1-carboxylate synthase: VAA_03317.
3. 2-Succinyl-5-enolpyruvyl-6-hydroxy-3-cyclohexene-1-carboxylate => (1R,6R)-6-Hydroxy-2-succinylcyclohexa-2,4-diene-1-carboxylate. 2-Succinyl-5-enolpyruvyl-6-hydroxy-3-cyclohexene-1-carboxylate <=> (1R,6R)-6-Hydroxy-2-succinylcyclohexa-2,4-diene-1-carboxylate + Pyruvate (R08166, EC 4.2.99.20). Catalysed by 2-succinyl-6-hydroxy-2,4-cyclohexadiene-1-carboxylate synthase: VAA_03316.
4. (1R,6R)-6-Hydroxy-2-succinylcyclohexa-2,4-diene-1-carboxylate => 2-Succinylbenzoate. 2-Succinylbenzoate + H2O <=> (1R,6R)-6-Hydroxy-2-succinylcyclohexa-2,4-diene-1-carboxylate (R04031, EC 4.2.1.113). Catalysed by o-succinylbenzoate synthase: VAA_03314.
5. 2-Succinylbenzoate => 2-Succinylbenzoyl-CoA. ATP + 2-Succinylbenzoate + CoA <=> AMP + Diphosphate + 2-Succinylbenzoyl-CoA (R04030, EC 6.2.1.26). Catalysed by o-succinylbenzoate---CoA ligase: VAA_03313.
6. 2-Succinylbenzoyl-CoA => 1,4-Dihydroxy-2-naphthoyl-CoA. 2-Succinylbenzoyl-CoA <=> 1,4-Dihydroxy-2-naphthoyl-CoA + H2O (R07263, EC 4.1.3.36). Catalysed by naphthoate synthase: VAA_03315.
7. 1,4-Dihydroxy-2-naphthoyl-CoA => 1,4-Dihydroxy-2-naphthoate. 1,4-Dihydroxy-2-naphthoyl-CoA + H2O <=> 1,4-Dihydroxy-2-naphthoate + CoA (R07262, EC 3.1.2.28). Catalysed by 1,4-dihydroxy-2-naphthoyl-CoA hydrolase: VAA_04307.
8. 1,4-Dihydroxy-2-naphthoate + all-trans-Polyprenyl diphosphate => Demethylmenaquinol. all-trans-Polyprenyl diphosphate + 1,4-Dihydroxy-2-naphthoate <=> Demethylmenaquinol + Diphosphate + CO2 (R10757, EC 2.5.1.74). Catalysed by 1,4-dihydroxy-2-naphthoate polyprenyltransferase: VAA_02591.
9. Demethylmenaquinol => Menaquinol. Demethylmenaquinol + S-Adenosyl-L-methionine <=> Menaquinol + S-Adenosyl-L-homocysteine (R09736, EC 2.1.1.163). Catalysed by demethylmenaquinone methyltransferase / 2-methoxy-6-polyprenyl-1,4-benzoquinol methylase: VAA_00570.

## Ubiquinone biosynthesis, prokaryotes, chorismate (+ polyprenyl-PP) => ubiquinol (module M00117, complete in this genome)
1. Chorismate <=> 4-Hydroxybenzoate. 4-Hydroxybenzoate + Pyruvate <=> Chorismate (R01302, EC 4.1.3.40). Catalysed by chorismate lyase: VAA_00456.
2. 4-Hydroxybenzoate + all-trans-Polyprenyl diphosphate => 4-Hydroxy-3-polyprenylbenzoate. all-trans-Polyprenyl diphosphate + 4-Hydroxybenzoate <=> 4-Hydroxy-3-polyprenylbenzoate + Diphosphate (R05000, EC 2.5.1.39). Catalysed by 4-hydroxybenzoate polyprenyltransferase: VAA_00457.
3. 4-Hydroxy-3-polyprenylbenzoate => 2-Polyprenylphenol. 2-Polyprenylphenol + CO2 <=> 4-Hydroxy-3-polyprenylbenzoate (R04985, EC 4.1.1.98). Catalysed by 4-hydroxy-3-polyprenylbenzoate decarboxylase: VAA_00611; flavin prenyltransferase: VAA_02728.
4. 2-Polyprenylphenol => 2-Polyprenyl-6-hydroxyphenol. 2-Polyprenylphenol + NADPH + H+ + Oxygen <=> 2-Polyprenyl-6-hydroxyphenol + NADP+ + H2O (R08768, EC 1.14.13.240). Catalysed by 2-polyprenylphenol 6-hydroxylase: VAA_03788.
5. 2-Polyprenyl-6-hydroxyphenol => 2-Polyprenyl-6-methoxyphenol. 2-Polyprenyl-6-hydroxyphenol + S-Adenosyl-L-methionine <=> 2-Polyprenyl-6-methoxyphenol + S-Adenosyl-L-homocysteine (R08769, EC 2.1.1.222). Catalysed by 2-polyprenyl-6-hydroxyphenyl methylase / 3-demethylubiquinone-9 3-methyltransferase: VAA_01976.
6. 2-Polyprenyl-6-methoxyphenol => 2-Methoxy-6-all-trans-polyprenyl-1,4-benzoquinol. 2-Polyprenyl-6-methoxyphenol + Oxygen <=> 2-Methoxy-6-all-trans-polyprenyl-1,4-benzoquinol + H2O (R12658, EC 1.14.13.-). Catalysed by 2-octaprenyl-6-methoxyphenol hydroxylase: VAA_03789.
7. 2-Methoxy-6-all-trans-polyprenyl-1,4-benzoquinol => 5-Methoxy-2-methyl-3-(all-trans-polyprenyl)benzene-1,4-diol. S-Adenosyl-L-methionine + 2-Methoxy-6-all-trans-polyprenyl-1,4-benzoquinol <=> S-Adenosyl-L-homocysteine + 5-Methoxy-2-methyl-3-(all-trans-polyprenyl)benzene-1,4-diol (R09737, EC 2.1.1.201). Catalysed by demethylmenaquinone methyltransferase / 2-methoxy-6-polyprenyl-1,4-benzoquinol methylase: VAA_00570.
8. 5-Methoxy-2-methyl-3-(all-trans-polyprenyl)benzene-1,4-diol => 3-Demethylubiquinol. 5-Methoxy-2-methyl-3-(all-trans-polyprenyl)benzene-1,4-diol + Reduced acceptor + Oxygen <=> 3-Demethylubiquinol + Acceptor + H2O (R12067, EC 1.14.99.60). Catalysed by 3-demethoxyubiquinol 3-hydroxylase: VAA_01086.
9. 3-Demethylubiquinol => Ubiquinol. S-Adenosyl-L-methionine + 3-Demethylubiquinol <=> S-Adenosyl-L-homocysteine + Ubiquinol (R12657, EC 2.1.1.64). Catalysed by 2-polyprenyl-6-hydroxyphenyl methylase / 3-demethylubiquinone-9 3-methyltransferase: VAA_01976.

## Thiamine biosynthesis, prokaryotes, AIR (+ DXP/tyrosine) => TMP/TPP (module M00127, complete in this genome)
1. Sulfur-carrier protein => Adenylyl-[sulfur-carrier protein]. Sulfur-carrier protein + ATP <=> Adenylyl-[sulfur-carrier protein] + Diphosphate (R07459, EC 2.7.7.73). Catalysed by sulfur carrier protein ThiS adenylyltransferase: VAA_00206.
2. Adenylyl-[sulfur-carrier protein] => Thiocarboxy-[sulfur-carrier protein]. [Enzyme]-S-sulfanylcysteine + Adenylyl-[sulfur-carrier protein] + Reduced acceptor <=> AMP + Thiocarboxy-[sulfur-carrier protein] + [Enzyme]-cysteine + Acceptor (R07461, EC 2.8.1.4). Catalysed by tRNA uracil 4-sulfurtransferase: VAA_01160.
3. New starting compound: L-Tyrosine => Iminoglycine. L-Tyrosine + S-Adenosyl-L-methionine + Reduced acceptor <=> Iminoglycine + 4-Cresol + 5'-Deoxyadenosine + L-Methionine + Acceptor (R10246, EC 4.1.99.19). Catalysed by 2-iminoacetate synthase: VAA_00209.
4. 1-Deoxy-D-xylulose 5-phosphate + Iminoglycine + Thiocarboxy-[sulfur-carrier protein] => 2-[(2R,5Z)-2-Carboxy-4-methylthiazol-5(2H)-ylidene]ethyl phosphate. 1-Deoxy-D-xylulose 5-phosphate + Iminoglycine + Thiocarboxy-[sulfur-carrier protein] <=> 2-[(2R,5Z)-2-Carboxy-4-methylthiazol-5(2H)-ylidene]ethyl phosphate + Sulfur-carrier protein + 2 H2O (R10247, EC 2.8.1.10). Catalysed by thiazole synthase: VAA_00208.
5. 2-[(2R,5Z)-2-Carboxy-4-methylthiazol-5(2H)-ylidene]ethyl phosphate => 2-(2-Carboxy-4-methylthiazol-5-yl)ethyl phosphate. Reaction R09977. No gene is listed for this step.
6. New starting compound: Aminoimidazole ribotide => 4-Amino-2-methyl-5-(phosphooxymethyl)pyrimidine. Aminoimidazole ribotide + S-Adenosyl-L-methionine <=> 4-Amino-2-methyl-5-(phosphooxymethyl)pyrimidine + 5'-Deoxyadenosine + L-Methionine + Formate + CO (R03472, EC 4.1.99.17). Catalysed by phosphomethylpyrimidine synthase: VAA_00204.
7. 4-Amino-2-methyl-5-(phosphooxymethyl)pyrimidine => 4-Amino-5-hydroxymethyl-2-methylpyrimidine diphosphate. ATP + 4-Amino-2-methyl-5-(phosphooxymethyl)pyrimidine <=> ADP + 4-Amino-5-hydroxymethyl-2-methylpyrimidine diphosphate (R04509, EC 2.7.4.7). Catalysed by hydroxymethylpyrimidine/phosphomethylpyrimidine kinase: VAA_00499.
8. 4-Amino-5-hydroxymethyl-2-methylpyrimidine diphosphate + 2-(2-Carboxy-4-methylthiazol-5-yl)ethyl phosphate => Thiamin monophosphate. 4-Amino-5-hydroxymethyl-2-methylpyrimidine diphosphate + 2-(2-Carboxy-4-methylthiazol-5-yl)ethyl phosphate <=> Thiamin monophosphate + Diphosphate + CO2 (R10712, EC 2.5.1.3). Catalysed by thiamine-phosphate pyrophosphorylase: VAA_00205.
9. Thiamin monophosphate => Thiamin diphosphate. ATP + Thiamin monophosphate <=> ADP + Thiamin diphosphate (R00617, EC 2.7.4.16). Catalysed by thiamine-monophosphate kinase: VAA_03583.

## Ubiquinone biosynthesis, O2-independent, prokaryotes, chorismate (+ polyprenyl-PP) => ubiquinol (module M00989, complete in this genome)
1. Chorismate <=> 4-Hydroxybenzoate. Reaction R01302 (VAA_00456), as in step 1 of module M00117.
2. 4-Hydroxybenzoate + all-trans-Polyprenyl diphosphate => 4-Hydroxy-3-polyprenylbenzoate. Reaction R05000 (VAA_00457), as in step 2 of module M00117.
3. 4-Hydroxy-3-polyprenylbenzoate => 2-Polyprenylphenol. Reaction R04985 (VAA_00611, VAA_02728), as in step 3 of module M00117.
4. 2-Polyprenylphenol => 2-Polyprenyl-6-hydroxyphenol. 2-Polyprenylphenol + Prephenate + Acceptor <=> 2-Polyprenyl-6-hydroxyphenol + Phenylpyruvate + CO2 + Reduced acceptor (R13439, EC 1.97.1.15). Catalysed by 2-(all-trans-polyprenyl)phenol 6-hydroxylase (prephenate) UbiU: VAA_00813; 2-(all-trans-polyprenyl)phenol 6-hydroxylase (prephenate) UbiV: VAA_00812.
5. 2-Polyprenyl-6-hydroxyphenol => 2-Polyprenyl-6-methoxyphenol. Reaction R08769 (VAA_01976), as in step 5 of module M00117.
6. 2-Polyprenyl-6-methoxyphenol => 2-Methoxy-6-all-trans-polyprenyl-1,4-benzoquinol. 2-Polyprenyl-6-methoxyphenol + Prephenate + Acceptor <=> 2-Methoxy-6-all-trans-polyprenyl-1,4-benzoquinol + Phenylpyruvate + CO2 + Reduced acceptor (R13440, EC 1.97.1.15). Catalysed by 2-(all-trans-polyprenyl)phenol 6-hydroxylase (prephenate) UbiU: VAA_00813; 2-(all-trans-polyprenyl)phenol 6-hydroxylase (prephenate) UbiV: VAA_00812.
7. 2-Methoxy-6-all-trans-polyprenyl-1,4-benzoquinol => 5-Methoxy-2-methyl-3-(all-trans-polyprenyl)benzene-1,4-diol. Reaction R09737 (VAA_00570), as in step 7 of module M00117.
8. 5-Methoxy-2-methyl-3-(all-trans-polyprenyl)benzene-1,4-diol => 3-Demethylubiquinol. 5-Methoxy-2-methyl-3-(all-trans-polyprenyl)benzene-1,4-diol + Prephenate + Acceptor <=> 3-Demethylubiquinol + Phenylpyruvate + CO2 + Reduced acceptor (R13441, EC 1.97.1.15). Catalysed by 2-(all-trans-polyprenyl)phenol 6-hydroxylase (prephenate) UbiU: VAA_00813; 2-(all-trans-polyprenyl)phenol 6-hydroxylase (prephenate) UbiV: VAA_00812.
9. 3-Demethylubiquinol => Ubiquinol. Reaction R12657 (VAA_01976), as in step 9 of module M00117.

## Pyridoxal phosphate biosynthesis, erythrose-4P => pyridoxal-P (module M00124, complete in this genome)
1. D-Erythrose 4-phosphate <=> 4-Phospho-D-erythronate. D-Erythrose 4-phosphate + NAD+ + H2O <=> 4-Phospho-D-erythronate + NADH + H+ (R01825, EC 1.2.1.72). Catalysed by D-erythrose 4-phosphate dehydrogenase: VAA_00186.
2. 4-Phospho-D-erythronate <=> 2-Oxo-3-hydroxy-4-phosphobutanoate. 4-Phospho-D-erythronate + NAD+ <=> 2-Oxo-3-hydroxy-4-phosphobutanoate + NADH + H+ (R04210, EC 1.1.1.290). Catalysed by erythronate-4-phosphate dehydrogenase: VAA_03431.
3. 2-Oxo-3-hydroxy-4-phosphobutanoate <=> O-Phospho-4-hydroxy-L-threonine. O-Phospho-4-hydroxy-L-threonine + 2-Oxoglutarate <=> 2-Oxo-3-hydroxy-4-phosphobutanoate + L-Glutamate (R05085, EC 2.6.1.52). Catalysed by phosphoserine aminotransferase: VAA_02209.
4. O-Phospho-4-hydroxy-L-threonine => 2-Amino-3-oxo-4-phosphonooxybutyrate. O-Phospho-4-hydroxy-L-threonine + NAD+ <=> 2-Amino-3-oxo-4-phosphonooxybutyrate + NADH + H+ (R05681, EC 1.1.1.262). Catalysed by 4-hydroxythreonine-4-phosphate dehydrogenase: VAA_01673.
5. 2-Amino-3-oxo-4-phosphonooxybutyrate => 3-Amino-2-oxopropyl phosphate. 2-Amino-3-oxo-4-phosphonooxybutyrate <=> 3-Amino-2-oxopropyl phosphate + CO2 (R07406, EC 1.1.1.262). Catalysed by 4-hydroxythreonine-4-phosphate dehydrogenase: VAA_01673.
6. 3-Amino-2-oxopropyl phosphate => Pyridoxine phosphate. 3-Amino-2-oxopropyl phosphate + 1-Deoxy-D-xylulose 5-phosphate <=> Pyridoxine phosphate + Orthophosphate + 2 H2O (R05838, EC 2.6.99.2). Catalysed by pyridoxine 5-phosphate synthase: VAA_03772.
7. Pyridoxine phosphate => Pyridoxal phosphate. Pyridoxine phosphate + Oxygen <=> Hydrogen peroxide + Pyridoxal phosphate (R00278, EC 1.4.3.5). Catalysed by pyridoxamine 5'-phosphate oxidase: VAA_01918.

## De novo pyrimidine biosynthesis, glutamine (+ PRPP) => UMP (module M00051, complete in this genome)
1. L-Glutamine => Carbamoyl phosphate. 2 ATP + L-Glutamine + HCO3- + H2O <=> 2 ADP + Orthophosphate + L-Glutamate + Carbamoyl phosphate (R00575, EC 6.3.5.5). Catalysed by carbamoyl-phosphate synthase large subunit: VAA_03703; carbamoyl-phosphate synthase small subunit: VAA_03704.
2. Carbamoyl phosphate => N-Carbamoyl-L-aspartate. Carbamoyl phosphate + L-Aspartate <=> Orthophosphate + N-Carbamoyl-L-aspartate (R01397, EC 2.1.3.2). Catalysed by aspartate carbamoyltransferase catalytic subunit: VAA_02560, VAA_02760; aspartate carbamoyltransferase regulatory subunit: VAA_02559, VAA_02759.
3. N-Carbamoyl-L-aspartate => (S)-Dihydroorotate. (S)-Dihydroorotate + H2O <=> N-Carbamoyl-L-aspartate (R01993, EC 3.5.2.3). Catalysed by dihydroorotase: VAA_00972.
4. (S)-Dihydroorotate => Orotate. (S)-Dihydroorotate + Quinone <=> Orotate + Hydroquinone (R01868, EC 1.3.5.2). Catalysed by dihydroorotate dehydrogenase: VAA_01864.
5. Orotate + 5-Phospho-alpha-D-ribose 1-diphosphate => Orotidine 5'-phosphate. Orotidine 5'-phosphate + Diphosphate <=> Orotate + 5-Phospho-alpha-D-ribose 1-diphosphate (R01870, EC 2.4.2.10). Catalysed by orotate phosphoribosyltransferase: VAA_02450.
6. Orotidine 5'-phosphate => UMP. Orotidine 5'-phosphate <=> UMP + CO2 (R00965, EC 4.1.1.23). Catalysed by orotidine-5'-phosphate decarboxylase: VAA_02285.

## Pyrimidine ribonucleotide biosynthesis, UMP => UDP/UTP,CDP/CTP (module M00052, complete in this genome)
1. UMP <=> UDP. ATP + UMP <=> ADP + UDP (R00158, EC 2.7.4.22). Catalysed by uridylate kinase: VAA_03575.
2. UDP <=> UTP. ATP + UDP <=> ADP + UTP (R00156, EC 2.7.4.6). Catalysed by nucleoside-diphosphate kinase: VAA_00511.
3. UTP => CTP. ATP + UTP + Ammonia <=> ADP + Orthophosphate + CTP (R00571, EC 6.3.4.2). Catalysed by CTP synthase: VAA_03765. Alternatively: ATP + UTP + L-Glutamine + H2O <=> ADP + Orthophosphate + CTP + L-Glutamate (R00573, EC 6.3.4.2). Catalysed by CTP synthase: VAA_03765.
4. CTP <=> CDP. ATP + CDP <=> ADP + CTP (R00570, EC 2.7.4.6). Catalysed by nucleoside-diphosphate kinase: VAA_00511.
